Cardiolipin Biosynthesis CL(a-13:0/i-21:0/i-16:0/i-12:0) (SMP0048339, PW049245)

Organism: Homo sapiens
Category: Disease

Summary
Cardiolipin (CL) is an important component of the inner mitochondrial membrane where it constitutes about 20% of the total lipid composition. It is essential for the optimal function of numerous enzymes that are involved in mitochondrial energy metabolism. (Wikipedia) Cardiolipin biosynthesis occurs mainly in the mitochondria, but there also exists an alternative synthesis route for CDP-diacylglycerol that takes place in the endoplasmic reticulum. This second route may supplement this pathway. All membrane-localized enzymes are coloured dark green in the image. First, dihydroxyacetone phosphate (or glycerone phosphate) from glycolysis is used by the cytosolic enzyme glycerol-3-phosphate dehydrogenase [NAD(+)] to synthesize sn-glycerol 3-phosphate. Second, the mitochondrial outer membrane enzyme glycerol-3-phosphate acyltransferase esterifies an acyl-group to the sn-1 position of sn-glycerol 3-phosphate to form 1-acyl-sn-glycerol 3-phosphate (lysophosphatidic acid or LPA). Third, the enzyme 1-acyl-sn-glycerol-3-phosphate acyltransferase converts LPA into phosphatidic acid (PA or 1,2-diacyl-sn-glycerol 3-phosphate) by esterifying an acyl-group to the sn-2 position of the glycerol backbone. PA is then transferred to the inner mitochondrial membrane to continue cardiolipin synthesis. Fourth, magnesium-dependent phosphatidate cytidylyltransferase catalyzes the conversion of PA into CDP-diacylglycerol. Fifth, CDP-diacylglycerol--glycerol-3-phosphate 3-phosphatidyltransferase synthesizes phosphatidylglycerophosphate (PGP). Sixth, phosphatidylglycerophosphatase and protein-tyrosine phosphatase dephosphorylates PGP to form phosphatidylglycerol (PG). Last, cardiolipin synthase catalyzes the synthesis of cardiolipin by transferring a phosphatidyl group from a second CDP-diacylglycerol to PG. It requires a divalent metal cation cofactor. Newly synthesized cardiolipins undergo remodeling, a process carried out by the enzyme tafazzin. A mutated tafazzin gene disrupts this post-synthetic remodeling and causes Barth syndrome (BTHS), an X-linked human disease (PMID: 16973164). BTHS patients seem to lack acyl specificity and consequently, many potential cardiolipin species can exist (PMID: 16226238).

Proteins
Phosphatidate cytidylyltransferase 2 (CDS2, O95674); Cardiolipin synthase (CRLS1, Q9UJA2); CDP-diacylglycerol--glycerol-3-phosphate 3-phosphatidyltransferase, mitochondrial (PGS1, Q32NB8); Glycerol-3-phosphate acyltransferase 1, mitochondrial (GPAM, Q9HCL2); Glycerol-3-phosphate dehydrogenase [NAD(+)], cytoplasmic (GPD1, P21695); Phosphatidylglycerophosphatase and protein-tyrosine phosphatase 1 (PTPMT1, Q8WUK0); 1-acyl-sn-glycerol-3-phosphate acyltransferase epsilon (AGPAT5, Q9NUQ2)

Metabolites
Anteisotridecanoyl-CoA; CDP-DG(a-13:0/i-21:0); CDP-DG(i-16:0/i-12:0); CL(a-13:0/i-21:0/i-16:0/i-12:0); Coenzyme A; Cytidine monophosphate; Cytidine triphosphate; Dihydroxyacetone phosphate; Glycerol 3-phosphate; Hydrogen Ion; Isoheneicosanoyl-CoA; LPA(a-13:0/0:0); NAD; NADH; PA(a-13:0/i-21:0); PG(a-13:0/i-21:0); PGP(a-13:0/i-21:0); Phosphate; Pyrophosphate; Water

Reactions
1. NADH + Dihydroxyacetone phosphate + Hydrogen Ion => NAD + Glycerol 3-phosphate; catalyst: Glycerol-3-phosphate dehydrogenase [NAD(+)], cytoplasmic (GPD1)
2. Anteisotridecanoyl-CoA + Glycerol 3-phosphate => Coenzyme A + LPA(a-13:0/0:0); catalyst: Glycerol-3-phosphate acyltransferase 1, mitochondrial (GPAM)
3. Isoheneicosanoyl-CoA + LPA(a-13:0/0:0) => Coenzyme A + PA(a-13:0/i-21:0); catalyst: 1-acyl-sn-glycerol-3-phosphate acyltransferase epsilon (AGPAT5)
4. Cytidine triphosphate + PA(a-13:0/i-21:0) => CDP-DG(a-13:0/i-21:0) + Pyrophosphate; catalyst: Phosphatidate cytidylyltransferase 2 (CDS2); EC 2.7.7.41
5. CDP-DG(a-13:0/i-21:0) + Glycerol 3-phosphate => Cytidine monophosphate + PGP(a-13:0/i-21:0); catalyst: CDP-diacylglycerol--glycerol-3-phosphate 3-phosphatidyltransferase, mitochondrial (PGS1); EC 2.7.8.5
6. PGP(a-13:0/i-21:0) + Water => PG(a-13:0/i-21:0) + Phosphate; catalyst: Phosphatidylglycerophosphatase and protein-tyrosine phosphatase 1 (PTPMT1)
7. PG(a-13:0/i-21:0) + CDP-DG(i-16:0/i-12:0) => Cytidine monophosphate + CL(a-13:0/i-21:0/i-16:0/i-12:0); catalyst: Cardiolipin synthase (CRLS1)

Linked pathways
Glycolysis via Dihydroxyacetone phosphate

References
PMID 16678169, PMID 21173190, PMID 22409430, PMID 18238778, PMID 16460752, PMID 24549054, PMID 7772607, PMID 14702039, PMID 17974005